Folate Metabolism in an organism or community that the file does not name
Subsystem of SRR9275343.asm1 (Gibbons-Lab/2021_microbiome_course_data), a genome-scale metabolic model of an organism or community that the file does not name. It holds 13 reactions and 11 genes.
The model file names no subsystems; reactions are grouped by the subsystem or pathway that their identifiers have in BiGG, VMH, KEGG or MetaCyc, so a group may be only a fragment of its pathway.

reaction | equation | compartment | EC | gene rule | PMID
FOLR2: Folate reductase | Folate + NADPH + H+ → 7,8-Dihydrofolate + NADP+ | cytosol | 1.5.1.3 | k79_63_2 | -
FTHFLi: Formate-tetrahydrofolate ligase | ATP + Formate + 5,6,7,8-Tetrahydrofolate → 10-Formyltetrahydrofolate + ADP + Phosphate | cytosol | 6.3.4.3 | k79_61_145 or k79_63_221 | -
MTHFC: Methenyltetrahydrofolate cyclohydrolase | H2O + 5,10-Methenyltetrahydrofolate ⇌ 10-Formyltetrahydrofolate + H+ | cytosol | 1.5.1.15, 3.5.4.9 | k79_61_145 or k79_63_221 | -
GLYCL: Glycine Cleavage System | Glycine + NAD+ + 5,6,7,8-Tetrahydrofolate → CO2 + 5,10-Methylenetetrahydrofolate + NADH + Ammonium | cytosol | 1.4.4.2, 1.8.1.4, 2.1.2.10 | k79_65_18 or (k79_36_82 and k79_65_18) | -
MTHFD: Methylenetetrahydrofolate dehydrogenase (NADP) | 5,10-Methylenetetrahydrofolate + NADP+ ⇌ 5,10-Methenyltetrahydrofolate + NADPH | cytosol | 1.5.1.5 | k79_61_145 or k79_63_221 | -
MTHFC_1: Methenyltetrahydrofolate cyclohydrolase | H2O + 5,10-Methenyltetrahydrofolate → 10-Formyltetrahydrofolate + H+ | cytosol | 1.5.1.15, 3.5.4.9 | k79_61_145 | -
THFAT: Tetrahydrofolate aminomethyltransferase | H2O + 5,10-Methenyltetrahydrofolate → 5-Formyltetrahydrofolate + H+ | cytosol | 2.1.2.10 | k79_36_42 | -
FTHFCL: 5 formethyltetrahydrofolate cyclo ligase | 5-Formyltetrahydrofolate + ATP → ADP + 5,10-Methenyltetrahydrofolate + Phosphate | cytosol | 6.3.3.2 | k79_63_99 | -
MTHFD2i: Methylenetetrahydrofolate dehydrogenase  NAD | 5,10-Methylenetetrahydrofolate + NAD+ → 5,10-Methenyltetrahydrofolate + NADH | cytosol | 1.5.1.15 | k79_61_145 | -
MTHFR2: 5,10-methylenetetrahydrofolate reductase (NADH) | 2 H+ + 5,10-Methylenetetrahydrofolate + NADH → 5-Methyltetrahydrofolate + NAD+ | cytosol | 1.5.1.20 | k79_61_56 | -
MTHFR3: 5 10 methylenetetrahydrofolatereductase  NADPH | 2 H+ + 5,10-Methylenetetrahydrofolate + NADPH → 5-Methyltetrahydrofolate + NADP+ | cytosol | 1.5.1.20 | k79_61_56 | -
HPPK: 2-amino-4-hydroxy-6-hydroxymethyldihydropteridine diphosphokinase | 2 Amino 4 hydroxy 6 hydroxymethyl 7 8 dihydropteridine + ATP → 2 Amino 4 hydroxy 6 hydroxymethyl 7 8 dihydropteridine diphosphate + AMP + H+ | cytosol | - | k79_23_64 or k79_23_66 | -
FOLD3: Dihydropteroate synthase | 2 Amino 4 hydroxy 6 hydroxymethyl 7 8 dihydropteridine diphosphate + 4-Aminobenzoate → Dihydropteroate + Diphosphate | cytosol | 2.5.1.15 | k79_23_65 | -

Genes: k79_23_65, k79_63_2, k79_63_99, k79_61_145, k79_63_221, k79_65_18, k79_36_82, k79_23_64, k79_23_66, k79_61_56, k79_36_42